SRR9206346.asm1 (Gibbons-Lab/2021_microbiome_course_data), a genome-scale metabolic model of an organism or community that the file does not name: subsystems with one or two reactions
The model file names no subsystems; reactions are grouped by the subsystem or pathway that their identifiers have in BiGG, VMH, KEGG or MetaCyc, so a group may be only a fragment of its pathway.

1. 1,3-propanediol dehydrogenase
   H+ + L-Lactaldehyde + Nicotinamide adenine dinucleotide phosphate - reduced <-> 1,3-Propanediol + Nicotinamide adenine dinucleotide phosphate  (cytosol)
   Genes: k141_17_30
Subsystem: Alternate Carbon

1. 2-dehydropantoate formaldehyde-lyase (3-methyl-2-oxobutanoate-forming), EC 2.1.2.11, 4.1.2.12
   2-Dehydropantoate <-> 3-Methyl-2-oxobutanoate + Formaldehyde  (cytosol)
   Genes: k141_36_16
2. Pantoate---beta-alanine ligase, EC 6.3.2.1
   Beta-Alanine + ATP + (R)-Pantoate -> AMP + H+ + (R)-Pantothenate + Diphosphate  (cytosol)
   Genes: k141_37_13
Subsystem: Pantothenate and CoA biosynthesis

1. 4-Aminobutyraldehyde:NAD+ oxidoreductase, EC 1.2.1.3
   4-Aminobutanal + H2O + Nicotinamide adenine dinucleotide phosphate <-> 4-Aminobutanoate + 2 H+ + Nicotinamide adenine dinucleotide phosphate - reduced  (cytosol)
Subsystem: Urea cycle and metabolism of amino groups

1. 4 Aminobenzoate mitochondrial transport via diffusion
   4-Aminobenzoate [cytosol] <-> 4-Aminobenzoate [extracellular space]
2. IBTOLt
   Isobutanol [cytosol] -> Isobutanol [extracellular space]
Subsystem: Transport of unknown mechanism

1. Acetoacetyl CoA reductase, EC 1.1.1.36
   Acetoacetyl-CoA + H+ + Nicotinamide adenine dinucleotide phosphate - reduced <-> (R)-3-Hydroxybutyryl-CoA + Nicotinamide adenine dinucleotide phosphate  (cytosol)
   Genes: k141_18_57
Subsystem: PHB byosynthesis

1. Phosphoacetylglucosamine mutase, EC 5.4.2.3
   N-Acetyl-D-glucosamine 6-phosphate <-> N-Acetyl-D-glucosamine 1-phosphate  (cytosol)
Subsystem: Aminosugars metabolism

1. Acetoin dehydrogenase
   R Acetoin + Coenzyme A + Nicotinamide adenine dinucleotide -> Acetaldehyde + Acetyl-CoA + H+ + Nicotinamide adenine dinucleotide - reduced  (cytosol)
   Genes: k141_49_172
Subsystem: Alternate Carbon, Butanediol Metabolism

1. O-aceytlhomoserine thiol lyase
   O Acetyl L homoserine + Hydrogen sulfide -> Acetate + L-Homocysteine + H+  (cytosol)
   Genes: k141_49_126
Subsystem: Amino acid metabolism: Cysteine and Methionine metabolism

1. Phosphoribosylaminoimidazole carboxylase, EC 4.1.1.21
   5-amino-1-(5-phospho-D-ribosyl)imidazole + CO2 <-> 5-amino-1-(5-phospho-D-ribosyl)imidazole-4-carboxylate + H+  (cytosol)
   Genes: k141_24_21 or k141_24_22 or (k141_24_21 and k141_24_22)
Subsystem: IMP Biosynthesis

1. Alcohol dehydrogenase  glycerol  NADP, EC 1.1.1.2, 1.1.1.21, 1.1.1.372, 1.1.1.72
   D-Glyceraldehyde + H+ + Nicotinamide adenine dinucleotide phosphate - reduced <-> Glycerol + Nicotinamide adenine dinucleotide phosphate  (cytosol)
   Genes: k141_14_95 or k141_24_87 or k141_59_280
Subsystem: Glycerolipid metabolism

1. S-adenosylmethione:2-demthylmenaquinone methyltransferase (menaquinone 8)
   2-Demethylmenaquinone 8 + S-Adenosyl-L-methionine + H+ -> S-Adenosyl-L-homocysteine + Menaquinol 8  (cytosol)
   Genes: k141_59_88
Subsystem: Ubiquinone Biosynthesis

1. Nalpha-(beta-alanyl)-L-histidine hydrolase IR
   L-Carnosine + H2O -> Beta-Alanine + L-Histidine  (cytosol)
   Genes: k141_36_44 or k141_49_20 or k141_78_8
2. B alanine pyruvate aminotransferase, EC 2.6.1.18
   Beta-Alanine + Pyruvate <-> L-Alanine + Malonate semialdehyde  (cytosol)
Subsystem: beta-Alanine metabolism

1. ATP:pantetheine-4'-phosphate adenylyltransferase, EC 2.7.7.3
   ATP + H+ + Pantetheine 4'-phosphate -> Dephospho-CoA + Diphosphate  (cytosol)
   Genes: k141_57_109
Subsystem: Cofactor and Prosthetic Group Biosynthesis, Pantothenate and CoA Biosynthesis

1. Arginase, EC 3.5.3.1
   L-Arginine + H2O -> Ornithine + Urea  (cytosol)
   Genes: k141_24_181
Subsystem: Urea cycle/amino group metabolism

1. ARNO
   L-Arogenate + Nicotinamide adenine dinucleotide -> CO2 + H+ + Nicotinamide adenine dinucleotide - reduced + L-Tyrosine  (cytosol)
   Genes: k141_6_11
2. Quinate dehydrogenase  NADP
   Nicotinamide adenine dinucleotide phosphate + Quinate <-> 3-Dehydroquinate + H+ + Nicotinamide adenine dinucleotide phosphate - reduced  (cytosol)
   Genes: k141_49_40
Subsystem: Phenylalanine, tyrosine and tryptophan biosynthesis

1. Beta glucosidase  periplasmic
   Cellobiose + H2O -> 2 D-Glucose  (periplasm)
   Genes: k141_75_89
Subsystem: Cell Envelope Biosynthesis, Cellulose Metabolism

1. Catalase, EC 1.11.1.21, 1.11.1.6
   2 Hydrogen peroxide -> 2 H2O + O2  (cytosol)
   Genes: k141_36_54 or k141_59_77
2. Superoxide dismutase, EC 1.15.1.1
   2 H+ + 2 Superoxide anion -> Hydrogen peroxide + O2  (cytosol)
   Genes: k141_43_30
Subsystem: ROS Detoxification

1. Choline dehydrogenase, EC 1.1.1.1
   Choline + Nicotinamide adenine dinucleotide -> Betaine aldehyde + H+ + Nicotinamide adenine dinucleotide - reduced  (cytosol)
   Genes: k141_24_87 or k141_59_280
Subsystem: Other Amino Acid Metabolism

1. Choline dehydrogenase  FAD dependent, EC 1.1.99.1
   Choline + Flavin adenine dinucleotide oxidized -> Betaine aldehyde + Flavin adenine dinucleotide reduced  (cytosol)
   Genes: k141_59_280
Subsystem: Other function

1. Menaquinol oxidase  71 protons
   2 H+ [cytosol] + Menaquinol 7 [cytosol] + 0.5 O2 [cytosol] -> H2O [cytosol] + 2 H+ [extracellular space] + Menaquinone 7 [cytosol]
   Genes: k141_24_145 or (k141_24_145 and k141_24_146)
Subsystem: Membrane bioenergetics

1. Menaquinone:FAD oxidoreductase
   Flavin adenine dinucleotide reduced + Menaquinone 8 -> Flavin adenine dinucleotide oxidized + Menaquinol 8  (cytosol)
   Genes: k141_72_155 or (k141_72_155 and k141_72_156)
2. Hydrogenase (menaquinone8: 2 protons)
   Hydrogen [cytosol] + 2 H+ [cytosol] + Menaquinone 8 [cytosol] -> 2 H+ [extracellular space] + Menaquinol 8 [cytosol]
   Genes: k141_5_55
Subsystem: Energy Metabolism

1. Farnesyltranstransferase, EC 2.5.1.29
   Farnesyl diphosphate + Isopentenyl diphosphate -> Geranylgeranyl diphosphate + Diphosphate  (cytosol)
   Genes: k141_50_15 or k141_59_195 or k141_75_227
Subsystem: Cholesterol metabolism

1. Glucoronate dehydrogenase
   D-Glucuronate + H2O + Nicotinamide adenine dinucleotide <-> D-Glucarate + 2 H+ + Nicotinamide adenine dinucleotide - reduced  (cytosol)
Subsystem: Alternate Carbon, Ascorbate and Aldarate Metabolism

1. Glucan hydrolysis by beta-1,4- and beta-1,3 glucosidase
   Beta-1,3/1,4-glucan (Barley, n=4, Glc beta1->3,4 Glc) + 3 H2O -> 4 D-Glucose  (cytosol)
   Genes: k141_1_68 or k141_75_89
2. Glucan hydrolysis by beta-1,4- and beta-1,3 glucosidase
   Beta-1,3/1,4-glucan (Barley, n=6, Glc beta1->3,4 Glc) + 5 H2O -> 6 D-Glucose  (cytosol)
   Genes: k141_1_68 or k141_75_89
Subsystem: Glucan Metabolism

1. 4-aminobutyrate/glutamate antiport
   4-Aminobutanoate [cytosol] + L-Glutamate [extracellular space] <-> 4-Aminobutanoate [extracellular space] + L-Glutamate [cytosol]
   Genes: k141_57_22
Subsystem: Putative Transporters

1. Glycolate dehydrogenase (NAD), EC 1.1.1.26, 1.1.1.29, 1.1.1.79
   Glyoxylate + H+ + Nicotinamide adenine dinucleotide - reduced -> Glycolate + Nicotinamide adenine dinucleotide  (cytosol)
   Genes: k141_72_55
Subsystem: Glyoxylate Metabolism

1. Gylcine dehydrogenase (deamidating)
   Glyoxylate + H+ + Nicotinamide adenine dinucleotide - reduced + Ammonium -> Glycine + H2O + Nicotinamide adenine dinucleotide  (cytosol)
   Genes: k141_78_4
Subsystem: Photorespiration/Glyoxylate Degredation

1. Glutathione peridoxase, EC 1.11.1.9
   2 Reduced glutathione + Hydrogen peroxide -> Oxidized glutathione + 2 H2O  (cytosol)
   Genes: k141_49_153 or k141_75_223
Subsystem: Glutathione metabolism

1. Trans-hexaprenyltranstransferase, EC 2.5.1.-
   All trans Hexaprenyl diphosphate + Isopentenyl diphosphate -> All-trans-Heptaprenyl diphosphate + Diphosphate  (cytosol)
   Genes: k141_59_195
Subsystem: Teichoic acid biosynthesis

1. 3-Mercaptopyruvate:Cyanide Sulfurtransferase
   Mercaptopyruvate + Sulfite -> Pyruvate + Thiosulfate  (cytosol)
Subsystem: Sulfite metabolism

1. Isocitrate dehydrogenase (NAD), EC 1.1.1.286, 1.1.1.41
   Isocitrate + Nicotinamide adenine dinucleotide <-> 2-Oxoglutarate + CO2 + Nicotinamide adenine dinucleotide - reduced  (cytosol)
   Genes: k141_56_28
Subsystem: Citrate cycle (TCA cycle)

1. B-ketoacyl synthetase (palmitate, n-C16:0), EC 2.3.1.41, 2.3.1.85
   Acetyl-CoA + 20 H+ + 7 Malonyl CoA + 14 Nicotinamide adenine dinucleotide phosphate - reduced -> 7 CO2 + 8 Coenzyme A + 6 H2O + Hexadecanoate (n-C16:0) + 14 Nicotinamide adenine dinucleotide phosphate  (cytosol)
   Genes: (k141_57_33 and k141_6_8) or (k141_18_57 and k141_37_83 and k141_6_8) or (k141_18_57 and k141_37_83 and k141_57_33 and k141_59_90 and k141_6_8)
Subsystem: Fatty acid elongation

1. Laminaribiase
   H2O + Laminaribiose -> 2 D-Glucose  (cytosol)
   Genes: k141_1_68 or k141_75_89
Subsystem: Laminarine Metabolism

1. Lysine racemase, EC 5.1.1.5, 5.1.1.9
   L-Lysine <-> D-Lysine  (cytosol)
   Genes: k141_1_40
Subsystem: Lysine metabolism

1. Mannase
   H2O + Mannotriose (beta-1,4) -> D-Mannose + Mannobiose (beta-1,4)  (cytosol)
   Genes: k141_31_17
2. Mannase
   H2O + Mannobiose (beta-1,4) -> 2 D-Mannose  (cytosol)
   Genes: k141_31_17
Subsystem: Mannan Metabolism

1. 2-C-methyl-D-erythritol 4-phosphate cytidylyltransferase
   2-C-methyl-D-erythritol 4-phosphate + CTP + H+ -> 4-(cytidine 5'-diphospho)-2-C-methyl-D-erythritol + Diphosphate  (cytosol)
   Genes: k141_37_20
Subsystem: Cofactor and Prosthetic Group Biosynthesis, Terpenoid backbone biosynthesis

1. Myo Inositol 1 phosphate synthase, EC 5.5.1.4
   D-Glucose 6-phosphate -> 1D-myo-Inositol 1-phosphate  (cytosol)
Subsystem: Inositol phosphate metabolism

1. 5, 10 methylenetetrahydrofolate reductase NADPH, EC 1.5.1.20
   2 H+ + 5,10-Methylenetetrahydrofolate + Nicotinamide adenine dinucleotide phosphate - reduced -> 5-Methyltetrahydrofolate + Nicotinamide adenine dinucleotide phosphate  (cytosol)
   Genes: k141_57_196 or k141_57_197
Subsystem: Cofactor biosynthesis: Folate biosynthesis

1. Ammomnium proton dissociation
   H+ + Ammonia <-> Ammonium  (cytosol)
   Genes: none (spontaneous)
Subsystem: Other

1. Nucleoside-triphosphatase (ATP), EC 3.6.1.15, 3.6.1.3, 3.6.1.5, 3.6.1.8, 3.6.3.1, 3.6.3.10, 3.6.3.11, 3.6.3.12, 3.6.3.14, 3.6.3.15, 3.6.3.16, 3.6.3.17, 3.6.3.18, 3.6.3.19, 3.6.3.2, 3.6.3.20, 3.6.3.21, 3.6.3.22, 3.6.3.23, 3.6.3.24, 3.6.3.25, 3.6.3.26, 3.6.3.27, 3.6.3.28, 3.6.3.29, 3.6.3.3, 3.6.3.30, 3.6.3.31, 3.6.3.32, 3.6.3.33, 3.6.3.34, 3.6.3.35, 3.6.3.36, 3.6.3.37, 3.6.3.38, 3.6.3.39, 3.6.3.4, 3.6.3.40, 3.6.3.41, 3.6.3.42, 3.6.3.43, 3.6.3.44, 3.6.3.46, 3.6.3.47, 3.6.3.48, 3.6.3.49, 3.6.3.5, 3.6.3.50, 3.6.3.51, 3.6.3.52, 3.6.3.53, 3.6.3.54, 3.6.3.6, 3.6.3.7, 3.6.3.8, 3.6.3.9, 3.6.4.1, 3.6.4.10, 3.6.4.11, 3.6.4.12, 3.6.4.13, 3.6.4.2, 3.6.4.3, 3.6.4.4, 3.6.4.5, 3.6.4.6, 3.6.4.7, 3.6.4.8, 3.6.4.9
   ATP + H2O -> ADP + H+ + Phosphate  (cytosol)
   Genes: k141_72_209 or k141_75_200
2. ATP maintenance requirement, EC 3.6.1.15, 3.6.1.3, 3.6.1.5
   ATP + H2O -> ADP + H+ + Phosphate  (cytosol)
Subsystem: Biomass and maintenance functions

1. NTRARz
   Nitrate + Reduced thioredoxin -> H2O + Nitrite + Oxidized thioredoxin  (cytosol)
   Genes: k141_75_223
Subsystem: Nitrite metabolism

1. R05611
   All-trans-Heptaprenyl diphosphate + Isopentenyl diphosphate -> All-trans-Octaprenyl diphosphate + Diphosphate  (cytosol)
Subsystem: Ubiquinone and other terpenoid-quinone biosynthesis

1. P52O
   2-Oxoglutarate + Pyridoxamine 5'-phosphate -> D-Glutamate + Pyridoxal 5'-phosphate  (cytosol)
Subsystem: Vitamin B6 metabolism

1. Pyruvate dehydrogenase (lipoamide), EC 1.2.4.1
   H+ + Lipoamide + Pyruvate -> S-Acetyldihydrolipoamide + CO2  (cytosol)
   Genes: k141_49_172
2. Pyruvate dehydrogenase (dihydrolipoamide) reversible, EC 2.3.1.12, 2.3.1.168
   S-Acetyldihydrolipoamide + Coenzyme A <-> Acetyl-CoA + Dihydrolipoamide  (cytosol)
Subsystem: Gluconeogenesis

1. Phenethylamine pqq  oxidoreductase  deaminating
   H2O + Phenethylamine + Pyrroloquinoline-quinone -> Ammonium + Phenylacetaldehyde + Reduced pyrroloquinoline-quinone  (periplasm)
Subsystem: Aromatic Compounds Degradation, Phenylacetyl CoA Catabolom

1. Phosphopantothenate-cysteine ligase, EC 6.3.2.5
   D-4'-Phosphopantothenate + CTP + L-Cysteine -> N-((R)-4-Phosphopantothenoyl)-L-cysteine + CDP + H+ + Phosphate  (cytosol)
   Genes: k141_43_73
Subsystem: Vitamins and Cofactor Biosynthesis

1. 4'-Phosphopantothenate:L-cysteine ligase, EC 6.3.2.5
   D-4'-Phosphopantothenate + ATP + L-Cysteine -> N-((R)-4-Phosphopantothenoyl)-L-cysteine + AMP + H+ + Diphosphate  (cytosol)
   Genes: k141_43_73
Subsystem: CoA Biosynthesis

1. Pseudouridylate synthase
   Alpha-D-Ribose 5-phosphate + Uracil -> H2O + Pseudouridine 5 phosphate  (cytosol)
   Genes: k141_75_328
Subsystem: Translation

1. D-sorbitol transport via PEP:Pyr PTS
   Phosphoenolpyruvate [cytosol] + D-Sorbitol [extracellular space] -> Pyruvate [cytosol] + D-Sorbitol 6-phosphate [cytosol]
   Genes: k141_18_62
Subsystem: PEP-dependent transporter

1. Sucrose phosphate synthase, EC 2.4.1.14
   D-Fructose 6-phosphate + UDPglucose -> H+ + Sucrose 6-phosphate + UDP  (cytosol)
   Genes: k141_75_195
Subsystem: Glycogen and sucrose metabolism

1. Thiamine diphosphokinase, EC 2.7.6.2
   ATP + Thiamin -> AMP + H+ + Thiamine diphosphate  (cytosol)
Subsystem: Thiamine metabolism

1. Tryptophan transaminase, EC 2.6.1.27
   2-Oxoglutarate + L-Tryptophan <-> L-Glutamate + Indolepyruvate  (cytosol)
   Genes: k141_24_157 or k141_72_30
Subsystem: Tryptophan metabolism

1. UDP-N-acetyl-D-glucosamine 2-epimerase (Hydrolysis), EC 3.2.1.183, 5.1.3.14, 5.1.3.7
   H2O + UDP-N-acetyl-D-glucosamine <-> N-Acetyl-D-mannosamine + H+ + UDP  (cytosol)
   Genes: k141_59_157 or k141_75_293
2. UDP-N-acetylglucosamine 4-epimerase, EC 5.1.3.2, 5.1.3.7
   UDP-N-acetyl-D-glucosamine <-> UDP-N-acetyl-D-galactosamine  (cytosol)
   Genes: k141_14_122 or k141_75_293
Subsystem: Aminosugar metabolism

1. UDP-N-acetylglucosamine-N-acetylmuramyl-(pentapeptide)pyrophosphoryl-undecaprenol N-acetylglucosamine transferase, EC 2.4.1.227
   Undecaprenyl-diphospho-N-acetylmuramoyl-L-alanyl-gamma-D-glutamyl-L-lysyl-D-alanyl-D-alanine + UDP-N-acetyl-D-glucosamine -> H+ + Undecaprenyl-diphospho-N-acetylmuramoyl-(N-acetylglucosamine)-L-alanyl-gamma-D-glutamyl-L-lysyl-D-alanyl-D-alanine + UDP  (cytosol)
   Genes: k141_59_214
Subsystem: Peptidoglycan Metabolism